A KEGG organism pathway
Organism: Salmonella enterica subsp. enterica serovar Typhimurium LT2 (Prokaryotes > Bacteria > Enterobacteria > Salmonella)
Genes are placed on KEGG's reference pathway by orthology. The organism may not use every step.

Reaction sequence 1
Step 1: Phosphatidate => CDP-diacylglycerol. CTP + Phosphatidate <=> Diphosphate + CDP-diacylglycerol (R01799, EC 2.7.7.41). Catalysed by phosphatidate cytidylyltransferase: cdsA (STM0222).
Step 2: CDP-diacylglycerol => Phosphatidylserine. CDP-diacylglycerol + L-Serine <=> CMP + Phosphatidylserine (R01800, EC 2.7.8.8). Catalysed by CDP-diacylglycerol---serine O-phosphatidyltransferase: pssA (STM2652).
Step 3: Phosphatidylserine => Phosphatidylethanolamine. Phosphatidylserine <=> Phosphatidylethanolamine + CO2 (R02055, EC 4.1.1.65). Catalysed by phosphatidylserine decarboxylase: psd (STM4348).

Further reactions
- 1,2-Diacyl-sn-glycerol => Phosphatidate. ATP + 1,2-Diacyl-sn-glycerol <=> ADP + Phosphatidate (R02240, EC 2.7.1.107). Catalysed by diacylglycerol kinase (ATP): dgkA (STM4236).
- Phosphatidylcholine => 1-Acyl-sn-glycero-3-phosphocholine. Phosphatidylcholine + H2O <=> 1-Acyl-sn-glycero-3-phosphocholine + Fatty acid (R01315, EC 3.1.1.4). Catalysed by phospholipase A1/A2: pldA (STM3957).
- Phosphatidylcholine => 2-Acyl-sn-glycero-3-phosphocholine. Phosphatidylcholine + H2O <=> 2-Acyl-sn-glycero-3-phosphocholine + Fatty acid (R01316, EC 3.1.1.32). Catalysed by phospholipase A1/A2: pldA.
- sn-Glycero-3-phosphocholine => sn-Glycerol 3-phosphate + Choline. sn-Glycero-3-phosphocholine + H2O <=> Choline + sn-Glycerol 3-phosphate (R01030, EC 3.1.4.46). Catalysed by glycerophosphoryl diester phosphodiesterase: glpQ (STM2282), ugpQ (STM3553).
- sn-Glycerol 3-phosphate <=> Glycerone phosphate. sn-Glycerol 3-phosphate + NAD+ <=> Glycerone phosphate + NADH + H+ (R00842, EC 1.1.1.94). Catalysed by glycerol-3-phosphate dehydrogenase (NAD(P)+): gpsA (STM3700).
- 1-Acyl-sn-glycerol 3-phosphate => Phosphatidate. Phosphatidate + CoA <=> 1-Acyl-sn-glycerol 3-phosphate + Acyl-CoA (R02241, EC 2.3.1.51). Catalysed by 1-acyl-sn-glycerol-3-phosphate acyltransferase: plsC (STM3173).
- sn-Glycerol 3-phosphate <=> Glycerone phosphate. sn-Glycerol 3-phosphate + NADP+ <=> Glycerone phosphate + NADPH + H+ (R00844, EC 1.1.1.94). Catalysed by glycerol-3-phosphate dehydrogenase (NAD(P)+): gpsA.
- sn-Glycerol 3-phosphate <=> Glycerone phosphate. sn-Glycerol 3-phosphate + FAD <=> Glycerone phosphate + FADH2 (R00848, EC 1.1.5.3). Catalysed by glycerol-3-phosphate dehydrogenase: glpA (STM2284), glpD (STM3526); glycerol-3-phosphate dehydrogenase subunit B: glpB (STM2285); glycerol-3-phosphate dehydrogenase subunit C: glpC (STM2286).
- sn-Glycerol 3-phosphate => 1-Acyl-sn-glycerol 3-phosphate. sn-Glycerol 3-phosphate + Acyl-CoA <=> 1-Acyl-sn-glycerol 3-phosphate + CoA (R00851, EC 2.3.1.15). Catalysed by glycerol-3-phosphate O-acyltransferase: plsB (STM4235).
- sn-Glycerol 3-phosphate => 1-Acyl-sn-glycerol 3-phosphate. Acyl phosphate + sn-Glycerol 3-phosphate <=> 1-Acyl-sn-glycerol 3-phosphate + Orthophosphate (R12241, EC 2.3.1.275). Catalysed by acyl phosphate:glycerol-3-phosphate acyltransferase: ygiH (STM3207).
- Phosphatidylserine => 2-Acyl-sn-glycero-3-phosphoserine. Phosphatidylserine + H2O <=> 2-Acyl-sn-glycero-3-phosphoserine + Fatty acid (R04034, EC 3.1.1.32). Catalysed by phospholipase A1/A2: pldA.
- Ethanolamine <=> Acetaldehyde. Ethanolamine <=> Acetaldehyde + Ammonia (R00749, EC 4.3.1.7). Catalysed by ethanolamine ammonia-lyase large subunit: eutB (STM2458); ethanolamine ammonia-lyase small subunit: eutC (STM2457); ethanolamine utilization protein EutA: eutA (STM2459).
- Phosphatidylethanolamine => 1-Acyl-sn-glycero-3-phosphoethanolamine. Phosphatidylethanolamine + H2O <=> 1-Acyl-sn-glycero-3-phosphoethanolamine + Fatty acid (R02053, EC 3.1.1.4). Catalysed by phospholipase A1/A2: pldA.
- sn-Glycero-3-phosphoethanolamine => Ethanolamine + sn-Glycerol 3-phosphate. sn-Glycero-3-phosphoethanolamine + H2O <=> Ethanolamine + sn-Glycerol 3-phosphate (R01470, EC 3.1.4.46). Catalysed by glycerophosphoryl diester phosphodiesterase: glpQ, ugpQ.
- Phosphatidylethanolamine => 2-Acyl-sn-glycero-3-phosphoethanolamine. Phosphatidylethanolamine + H2O <=> 2-Acyl-sn-glycero-3-phosphoethanolamine + Fatty acid (R02054, EC 3.1.1.32). Catalysed by phospholipase A1/A2: pldA.
- 2-Acyl-sn-glycero-3-phosphoethanolamine => Phosphatidylethanolamine. Acyl-[acyl-carrier protein] + 2-Acyl-sn-glycero-3-phosphoethanolamine <=> Acyl-carrier protein + Phosphatidylethanolamine (R04864, EC 2.3.1.40). Catalysed by acyl-[acyl-carrier-protein]-phospholipid O-acyltransferase / long-chain-fatty-acid--[acyl-carrier-protein] ligase: aas (STM3010).
- CDP-diacylglycerol => Phosphatidate. CDP-diacylglycerol + H2O <=> CMP + Phosphatidate (R01797, EC 3.6.1.26). Catalysed by CDP-diacylglycerol pyrophosphatase: ushB (STM4064).
- CDP-diacylglycerol => Phosphatidylglycerophosphate. CDP-diacylglycerol + sn-Glycerol 3-phosphate <=> CMP + Phosphatidylglycerophosphate (R01801, EC 2.7.8.5). Catalysed by CDP-diacylglycerol---glycerol-3-phosphate 3-phosphatidyltransferase: pgsA (STM1945).
- Phosphatidylglycerophosphate => Phosphatidylglycerol. Phosphatidylglycerophosphate + H2O <=> Phosphatidylglycerol + Orthophosphate (R02029, EC 3.1.3.27). Catalysed by phosphatidylglycerophosphatase A: pgpA (STM0420); phosphatidylglycerophosphatase B: pgpB (STM1710); phosphatidylglycerophosphatase C: yfhB (STM2569).
- Phosphatidylglycerol => Cardiolipin. 2 Phosphatidylglycerol <=> Cardiolipin + Glycerol (R07390, EC 2.7.8.-). Catalysed by cardiolipin synthase A/B: ybhO (STM0812), cls (STM1739).
- Phosphatidylglycerol => Cardiolipin. Phosphatidylglycerol + Phosphatidylethanolamine <=> Cardiolipin + Ethanolamine (R11062, EC 2.7.8.-). Catalysed by cardiolipin synthase C: ymdC (STM1148).

Other genes on the map
- pldB (STM3961): lysophospholipase [K01048; EC 3.1.1.5]

Compounds on the reference map, across all species
Acyl-CoA; L-Serine; Acetaldehyde; sn-Glycerol 3-phosphate; Glycerone phosphate; Choline; Phosphatidylcholine; Ethanolamine; CDP-diacylglycerol; CDP-choline; Phosphatidylglycerol; Ethanolamine phosphate; Phosphatidylethanolamine; Phosphatidate; CDP-glycerol; CDP-ethanolamine; Choline phosphate; sn-Glycerol 1-phosphate; 1,2-Diacyl-sn-glycerol; sn-Glycero-3-phosphocholine; 1-Acyl-sn-glycerol 3-phosphate; 1-Phosphatidyl-D-myo-inositol; N-Methylethanolamine phosphate; sn-Glycero-3-phosphoethanolamine; Phosphatidyl-N-methylethanolamine; Acetylcholine; Phosphatidylserine; Acylglycerone phosphate; 1-Acylglycerophosphoinositol; L-Serine-phosphoethanolamine; Phosphatidylglycerophosphate; 2-Acyl-sn-glycerol 3-phosphate; 1-Acyl-sn-glycero-3-phosphocholine; 2-Acyl-sn-glycero-3-phosphocholine; Phosphatidyl-N-dimethylethanolamine; 1-Acyl-sn-glycero-3-phosphoethanolamine; 3-(O-Geranylgeranyl)-sn-glycerol 1-phosphate; 2,3-Bis-(O-geranylgeranyl)-sn-glycerol 1-phosphate; 2-Acyl-sn-glycero-3-phosphoethanolamine; 2-Acyl-sn-glycero-3-phosphoserine; Aminoacyl-phosphatidylglycerol; Cardiolipin; Triethanolamine; Diethanolamine; Phosphodimethylethanolamine; CDP-2,3-bis-(O-geranylgeranyl)-sn-glycerol; 1-Acyl-sn-glycero-3-phosphoserine; 1-Acyl-sn-glycero-3-phosphoglycerol; Monolysocardiolipin; Diacylglycerylhomoserine; Diacylglyceryl-N,N,N-trimethylhomoserine; 2,3-Bis-(O-geranylgeranyl)-sn-glycero-1-phospho-L-serine; 2,3-Bis-(O-phytanyl)-sn-glycerol 1-phosphate; Heptaprenylglyceryl phosphate; Heptaprenylglycerol; Diacetylheptaprenylglycerol

The pathway described above: Glycerophospholipid metabolism - Salmonella enterica subsp. enterica serovar Typhimurium LT2
KEGG pathway stm00564
Class: Metabolism > Lipid metabolism

Modules complete in this genome
- Phosphatidylethanolamine (PE) biosynthesis, PA => PS => PE (M00093)

Related pathways
- Glycolysis / Gluconeogenesis; Glycine, serine and threonine metabolism; Glycerolipid metabolism; Inositol phosphate metabolism; Ether lipid metabolism; Pyruvate metabolism
